AGORA 1.03 Listeria monocytogenes serotype 7 SLCC 2482: Vitamin B2 metabolism
Organism: Listeria monocytogenes serotype 7 SLCC 2482
7 reactions and 11 genes.

1. Ferroxidase, EC 1.16.3.1
   4 Fe2+ + 4 H+ + O2 → 4 Fe3+ + 2 H2O  (cytosol)
   Genes: 863767.5.peg.993

2. GTP diphosphokinase, EC 2.7.6.5
   ATP + GTP → AMP + Guanosine 3-diphosphate 5-triphosphate + H+  (cytosol)
   Genes: 863767.5.peg.1584 or (863767.5.peg.850 or 863767.5.peg.1018 or 863767.5.peg.860)

3. 5-Nucleotidase (dTMP), EC 3.1.3.35, 3.1.3.5, 3.1.3.89
   H2O + NMN → phosphate + N-Ribosylnicotinamide  (cytosol)
   Genes: 863767.5.peg.145

4. Riboflavin Kinase, EC 2.7.1.26
   ATP + Riboflavin → ADP + FMN + H+  (cytosol)
   Genes: (863767.5.peg.1386 or 863767.5.peg.789) and (863767.5.peg.1386 or 863767.5.peg.789)

5. FMN Adenylyltransferase, EC 2.7.7.2
   ATP + FMN + H+ → FAD + Diphosphate  (cytosol)
   Genes: (863767.5.peg.1386 or 863767.5.peg.789) and (863767.5.peg.1386 or 863767.5.peg.789)

6. FMN reductase, EC 1.5.1.-, 1.5.1.36, 1.5.1.39
   FMN + H+ + NADH → Reduced FMN + NAD+  (cytosol)
   Genes: 863767.5.peg.2357

7. FMN reductase, EC 1.5.1.-, 1.5.1.38, 1.5.1.39
   FMN + H+ + NADPH → Reduced FMN + NADP+  (cytosol)
   Genes: 863767.5.peg.2357 or (863767.5.peg.2176 or 863767.5.peg.987)

Genes: 863767.5.peg.993, 863767.5.peg.1386, 863767.5.peg.789, 863767.5.peg.2357, 863767.5.peg.2176, 863767.5.peg.987, 863767.5.peg.1584, 863767.5.peg.850, 863767.5.peg.1018, 863767.5.peg.860, 863767.5.peg.145